De Novo Triacylglycerol Biosynthesis TG(18:1(9Z)/20:4(8Z,11Z,14Z,17Z)/24:0) (SMP0090594, PW091614)

Organism: Rattus norvegicus
Category: Metabolite Pathway / Metabolic

Reactions
1. NADH + Dihydroxyacetone phosphate + Hydrogen Ion => NAD + Glycerol 3-phosphate; catalyst: Glycerol-3-phosphate dehydrogenase [NAD(+)], cytoplasmic (Gpd1l)
2. Oleoyl-CoA + Glycerol 3-phosphate => Coenzyme A + LPA(18:1(9Z)/0:0); catalyst: Glycerol-3-phosphate acyltransferase 2, mitochondrial (Gpat2)
3. Transport: LPA(18:1(9Z)/0:0) [Mitochondrial Outer Membrane] => LPA(18:1(9Z)/0:0) [Endoplasmic Reticulum Membrane]
4. LPA(18:1(9Z)/0:0) + Eicosatetraenoyl-CoA => Coenzyme A + PA(18:1(9Z)/20:4(8Z,11Z,14Z,17Z)); catalyst: 1-acylglycerol-3-phosphate O-acyltransferase 1
5. Water + PA(18:1(9Z)/20:4(8Z,11Z,14Z,17Z)) => DG(18:1(9Z)/20:4(8Z,11Z,14Z,17Z)/0:0) + Phosphate; catalyst: Lipin 2
6. Tetracosanoyl-CoA + DG(18:1(9Z)/20:4(8Z,11Z,14Z,17Z)/0:0) => Coenzyme A + TG(18:1(9Z)/20:4(8Z,11Z,14Z,17Z)/24:0); catalyst: Diacylglycerol O-acyltransferase (Dgat1)

Linked pathways
Glycolysis via Dihydroxyacetone phosphate

Proteins
Glycerol-3-phosphate dehydrogenase [NAD(+)] (Gpd1l, D3ZAP9); Glycerol-3-phosphate acyltransferase 2, mitochondrial (Gpat2, D3ZI76); 1-acylglycerol-3-phosphate O-acyltransferase 1; Lipin 2; Diacylglycerol O-acyltransferase 1 (Dgat1, Q9ERM3)

Metabolites
Coenzyme A; DG(18:1(9Z)/20:4(8Z,11Z,14Z,17Z)/0:0); Dihydroxyacetone phosphate; Eicosatetraenoyl-CoA; Glycerol 3-phosphate; Hydrogen Ion; LPA(18:1(9Z)/0:0); NAD; NADH; Oleoyl-CoA; PA(18:1(9Z)/20:4(8Z,11Z,14Z,17Z)); Phosphate; TG(18:1(9Z)/20:4(8Z,11Z,14Z,17Z)/24:0); Tetracosanoyl-CoA; Water

Summary
A triglyceride (TG, triacylglycerol, TAG, or triacylglyceride) is an ester derived from glycerol and three fatty acids. Triglycerides are the main constituents of body fat in humans and other animals, as well as vegetable fat. They are also present in the blood to enable the bidirectional transference of adipose fat and blood glucose from the liver, and are a major component of human skin oils (Wikipedia). De novo biosynthesis of triglycerides is also known as the phosphatidic acid pathway, and it is mainly associated with the liver and adipose tissue. All membrane-localized enzymes are coloured dark green in the image. First, dihydroxyacetone phosphate (or glycerone phosphate) from glycolysis is used by the cytosolic enzyme glycerol-3-phosphate dehydrogenase [NAD(+)] to synthesize sn-glycerol 3-phosphate. Second, the mitochondrial outer membrane enzyme glycerol-3-phosphate acyltransferase esterifies an acyl-group to the sn-1 position of sn-glycerol 3-phosphate to form 1-acyl-sn-glycerol 3-phosphate (lysophosphatidic acid or LPA). The next three steps are localized to the endoplasmic reticulum membrane. The enzyme 1-acyl-sn-glycerol-3-phosphate acyltransferase converts LPA into phosphatidic acid (1,2-diacyl-sn-glycerol 3-phosphate) by esterifying an acyl-group to the sn-2 position of the glycerol backbone. Next, magnesium-dependent phosphatidate phosphatase catalyzes the conversion of phosphatidic acid into diacylglycerol. Last, the enzyme diacylglycerol O-acyltransferase synthesizes triacylglycerol from diacylglycerol and a fatty acyl-CoA.

References
PMID 15057822, PMID 22673903